A KEGG organism pathway
Organism: Amycolatopsis sp. TNS106 (Prokaryotes > Bacteria > Actinomycetota > Amycolatopsis)
Genes are placed on KEGG's reference pathway by orthology. The organism may not use every step.
Only part of this genome's gene assignments is listed here.

[Genes]
  secF (CVV72_06160): preprotein translocase subunit SecF [K03074]
  tatB (CVV72_23650): sec-independent protein translocase protein TatB [K03117]
  tatC (CVV72_09300): sec-independent protein translocase protein TatC [K03118]
  yajC (CVV72_06150): preprotein translocase subunit YajC [K03210]

Name of this pathway: Bacterial secretion system - Amycolatopsis sp. TNS106
KEGG pathway amys03070
Class: Environmental Information Processing > Membrane transport
